# Protein processing in endoplasmic reticulum - Bradyrhizobium sp. NDS-1
KEGG pathway bran04141
Organism: Bradyrhizobium sp. NDS-1 (Prokaryotes > Bacteria > Alphaproteobacteria > Bradyrhizobium)
Projected from a reference pathway through KEGG orthologs, so not all of it need apply to this organism.
Only part of this genome's gene assignments is listed here.
Class: Genetic Information Processing > Folding, sorting and degradation

## Genes
RX330_30420: Hsp20/alpha crystallin family protein [K13993]
